Thiamine metabolism in Erysipelatoclostridium nov ERR2221185
Subsystem of AGORA2 Erysipelatoclostridium nov ERR2221185, a genome-scale metabolic model of Erysipelatoclostridium nov ERR2221185, version 2.01. It holds 7 reactions and 5 genes.

reaction | equation | compartment | EC | gene rule | PMID
AHMMPS: 4-amino-5-hydroxymethyl-2-methylpyrimidine synthetase | 5-amino-1-(5-phospho-D-ribosyl)imidazole + Water -> 4-Amino-5-hydroxymethyl-2-methylpyrimidine + glycolaldehyde + 0.5 O2 + hydrogenphosphate | cytosol | - | ERR2221185.contigs.RAST.CDS.1902 | -
HMPK1: hydroxymethylpyrimidine kinase (ATP) | 4-Amino-5-hydroxymethyl-2-methylpyrimidine + ATP -> 4-Amino-2-methyl-5-phosphomethylpyrimidine + ADP + proton | cytosol | 2.7.1.49 | ERR2221185.contigs.RAST.CDS.1904 | -
PMPK: phosphomethylpyrimidine kinase | 4-Amino-2-methyl-5-phosphomethylpyrimidine + ATP -> 2-Methyl-4-amino-5-hydroxymethylpyrimidine diphosphate + ADP | cytosol | 2.7.4.7 | ERR2221185.contigs.RAST.CDS.1904 | -
AMPMS2: 4-amino-2-methyl-5-phosphomethylpyrimidine synthetase | 5-amino-1-(5-phospho-D-ribosyl)imidazole + Water + Nicotinamide adenine dinucleotide -> 4-Amino-2-methyl-5-phosphomethylpyrimidine + 2 Formate + 3 proton + Nicotinamide adenine dinucleotide - reduced | cytosol | - | - | -
HETZK: hydroxyethylthiazole kinase | 4-Methyl-5-(2-hydroxyethyl)-thiazole + ATP -> 4-Methyl-5-(2-phosphoethyl)-thiazole + ADP + proton | cytosol | 2.7.1.50 | ERR2221185.contigs.RAST.CDS.1903 | -
THZPSN: thiazole phosphate synthesis | ATP + L-cysteine + 1-deoxy-D-xylulose 5-phosphate + L-tyrosine -> 4-Hydroxy-benzyl alcohol + 4-Methyl-5-(2-phosphoethyl)-thiazole + L-alanine + AMP + Carbon dioxide + Water + proton + Diphosphate | cytosol | - | unknown genes and ERR2221185.contigs.RAST.CDS.1624 and unknown genes | -
TMDPK: Thiamin Pyrophosphokinase (Ec 2.7.6.2) | ATP + Thiamin -> AMP + proton + Thiamine diphosphate | cytosol | 2.7.6.2 | ERR2221185.contigs.RAST.CDS.137 | -

Genes: ERR2221185.contigs.RAST.CDS.1902, ERR2221185.contigs.RAST.CDS.1903, ERR2221185.contigs.RAST.CDS.1904, ERR2221185.contigs.RAST.CDS.1624, ERR2221185.contigs.RAST.CDS.137